Cardiolipin Biosynthesis CL(12:0/a-13:0/i-20:0/a-25:0) (PW268249)

Organism: Mus musculus
Category: Metabolic
Propagated by homology from PW193759

Summary
Cardiolipin (CL) is an important component of the inner mitochondrial membrane where it constitutes about 20% of the total lipid composition. It is essential for the optimal function of numerous enzymes that are involved in mitochondrial energy metabolism (Wikipedia). Cardiolipin biosynthesis occurs mainly in the mitochondria, but there also exists an alternative synthesis route for CDP-diacylglycerol that takes place in the endoplasmic reticulum. This second route may supplement this pathway. All membrane-localized enzymes are coloured dark green in the image. First, dihydroxyacetone phosphate (or glycerone phosphate) from glycolysis is used by the cytosolic enzyme glycerol-3-phosphate dehydrogenase [NAD(+)] to synthesize sn-glycerol 3-phosphate. Second, the mitochondrial outer membrane enzyme glycerol-3-phosphate acyltransferase esterifies an acyl-group to the sn-1 position of sn-glycerol 3-phosphate to form 1-acyl-sn-glycerol 3-phosphate (lysophosphatidic acid or LPA). Third, the enzyme 1-acyl-sn-glycerol-3-phosphate acyltransferase converts LPA into phosphatidic acid (PA or 1,2-diacyl-sn-glycerol 3-phosphate) by esterifying an acyl-group to the sn-2 position of the glycerol backbone. PA is then transferred to the inner mitochondrial membrane to continue cardiolipin synthesis. Fourth, magnesium-dependent phosphatidate cytidylyltransferase catalyzes the conversion of PA into CDP-diacylglycerol. Fifth, CDP-diacylglycerol--glycerol-3-phosphate 3-phosphatidyltransferase synthesizes phosphatidylglycerophosphate (PGP). Sixth, phosphatidylglycerophosphatase and protein-tyrosine phosphatase dephosphorylates PGP to form phosphatidylglycerol (PG). Last, cardiolipin synthase catalyzes the synthesis of cardiolipin by transferring a phosphatidyl group from a second CDP-diacylglycerol to PG. It requires a divalent metal cation cofactor.

Reactions among these elements
1. Dihydroxyacetone phosphate + NADH => Glycerol 3-phosphate + NAD; catalysed by Glycerol-3-phosphate dehydrogenase [NAD(+)], cytoplasmic (Gpd1)
2. Lauroyl-CoA + Glycerol 3-phosphate => Coenzyme A + LysoPA(12:0/0:0); catalysed by Glycerol-3-phosphate acyltransferase (Gpam), glycerol-3-phosphate acyltransferase

Proteins
Glycerol-3-phosphate dehydrogenase [NAD(+)], cytoplasmic (Gpd1, P13707); Glycerol-3-phosphate dehydrogenase [NAD(+)], cytoplasmic (Gpd1, Q5DTS5); 1-Acyl-sn-glycerol-3-phosphate acyltransferase epsilon (Agpat5, Q9D1E8); 1-acyl-sn-glycerol-3-phosphate acyltransferase epsilon (Agpat5, Q8CGN6); Phosphatidate cytidylyltransferase 2 (Cds2, Q99L43); Phosphatidate cytidylyltransferase 2 (Cds2, Q6NSU1); CDP-diacylglycerol--glycerol-3-phosphate 3-phosphatidyltransferase, mitochondrial (Pgs1, Q8BHF7); CDP-diacylglycerol--glycerol-3-phosphate 3-phosphatidyltransferase, mitochondrial (Pgs1, Q8R4R7); Phosphatidylglycerophosphatase and protein-tyrosine phosphatase 1 (Ptpmt1, Q66GT5); Phosphatidylglycerophosphatase and protein-tyrosine phosphatase 1 (Ptpmt1, Q9D622); Glycerol-3-phosphate acyltransferase; Cardiolipin synthase

Genes in the diagram
Gpam, Crls1

Metabolites
Anteisotridecanoyl-CoA; CDP-DG(i-20:0/a-25:0); Coenzyme A; Cytidine monophosphate; Cytidine triphosphate; Dihydroxyacetone phosphate; Glycerol 3-phosphate; Hydrogen Ion; Lauroyl-CoA; LysoPA(12:0/0:0); NAD; NADH; PG(16:0/16:0); Phosphate; Pyrophosphate; Water